One subsystem of Generated by homology with MetaCyc database (JunGeng/Microbiota-D3), a genome-scale metabolic model of Dorea longicatena DSM 13814: 3 reactions and 3 genes.

- (S)-malate <=> fumarate + H2O in the system. fumarase;fumarate hydratase;fumarase C;fumarase A;fumarase B (EC 4.2.1.2), encoded by NQ508_RS00045 [WP_006427117.1].
- NADP+ + D-threo-isocitrate <=> 2-oxoglutarate + CO2 + NADPH in the system. isocitrate dehydrogenase;NADP-dependent isocitrate dehydrogenase;NADP+-dependent isocitrate dehydrogenase (EC 1.1.1.42), encoded by NQ508_RS06625 [WP_044919604.1].
- ATP + hydrogencarbonate + propanoyl-CoA <=> ADP + (S)-methylmalonyl-CoA + H+ + phosphate in the system. propionyl-CoA carboxylase;propionyl CoA carboxylase (EC 6.4.1.3), encoded by NQ508_RS08070 [WP_006427328.1].

Genes: NQ508_RS00045, NQ508_RS06625, NQ508_RS08070

Subsystem: methylaspartate cycle